NT5045 (franciscozorrilla/melanie_screen_GEMs): Redox Metabolism
Organism: an organism or community that the file does not name
7 reactions and 1 gene.
The model file names no subsystems; reactions are grouped by the subsystem or pathway that their identifiers have in BiGG, VMH, KEGG or MetaCyc, so a group may be only a fragment of its pathway.

1. Aldehyde dehydrogenase  formaldehyde  NAD (ALDD1), EC 1.2.1.46
   Formaldehyde + H2O + NAD+ -> Formate + 2 H+ + NADH  (cytosol)

2. CYTBD2
   2 H+ [cytosol] + Menaquinol 8 [cytosol] + 0.5 O2 [cytosol] -> H2O [cytosol] + Menaquinone 8 [cytosol] + 2 H+ [extracellular space]
   Genes: NZ_NNSR01000046_1_50

3. FETRANS
   Iron(II) mycobactin T <-> Fe2+ + Mycobactin T  (cytosol)

4. MYCTR
   NADP+ + 2 Mycothiol (reduced) <-> H+ + NADPH + Mycothiol (oxidized - dimer)  (cytosol)

5. MYCTR2
   Oxidized glutathione + 2 Mycothiol (reduced) <-> 2 Reduced glutathione + Mycothiol (oxidized - dimer)  (cytosol)

6. CMCBTFL
   Fe3+ [extracellular space] + Carboxymycobactin T (R=8 carbon, final carbon is carboxyl group) [cytosol] -> Iron(III) chelated carboxymycobactin T (R=8 carbon, final carbon is carboxyl group) [cytosol]

7. CMCBTFU
   Iron(III) chelated carboxymycobactin T (R=8 carbon, final carbon is carboxyl group) -> Fe3+ + Carboxymycobactin T (R=8 carbon, final carbon is carboxyl group)  (cytosol)